filtered-Reactions.tbl (DriesClose/Validation-PaRMMoSaHN): norspermidine biosynthesis
Organism: an organism or community that the file does not name
3 reactions and 3 genes.

- ATP + L-Aspartate ⇌ ADP + 4-Phospho-L-aspartate in the cytosol. ATP:L-aspartate 4-phosphotransferase (EC 2.7.2.4), encoded by KDHFCO_09420. KEGG R00480; MetaNetX MNXR96085.
- Phosphate + NADP + L-Aspartate4-semialdehyde ⇌ H+ + NADPH + 4-Phospho-L-aspartate in the cytosol. L-Aspartate-4-semialdehyde:NADP+ oxidoreductase (phosphorylating) (EC 1.2.1.11), encoded by KDHFCO_04565. KEGG R02291; MetaNetX MNXR96039.
- L-Glutamate + L-Aspartate4-semialdehyde ⇌ 2-Oxoglutarate + L-2,4-Diaminobutyrate in the cytosol. L-2,4-diaminobutyrate:2-oxoglutarate 4-aminotransferase (EC 2.6.1.76), encoded by KDHFCO_09125. KEGG R06977; MetaNetX MNXR97074.

Genes: KDHFCO_09420, KDHFCO_04565, KDHFCO_09125